One subsystem of Th2_Cell_SpecificModel (HelikarLab/COMO), a genome-scale metabolic model of Homo sapiens: 37 reactions and 22 genes.

reaction | equation | compartment | EC | gene rule | PMID
L-Arabinitol 4-Dehydrogenase | D-Arabitol + NAD+ <=> H+ + NADH + L-Xylulose | cytoplasm | 3.1.1.4 | - | -
L-Arabinitol 4-Dehydrogenase | L-Arabinitol + NAD+ <=> H+ + NADH + L-Xylulose | cytoplasm | 1.1.1.12 | - | -
Dehydro-L-Gulonate Decarboxylase | 3-Dehydro-L-Gulonate + H+ <=> CO2 + L-Xylulose | cytoplasm | 4.1.1.34 | - | -
Xylitol:NAD Oxidoreductase Pentose And Glucuronate Interconversions | NAD+ + Xylitol <=> H+ + NADH + L-Xylulose | cytoplasm | 1.1.1.15 | - | -
Xylulose Reductase | H+ + NADPH + L-Xylulose <=> NADP+ + Xylitol | cytoplasm | 1.1.1.10 | DCXR | -
Xylitol:NADP+ Oxidoreductase | H+ + NADPH + Aldehydo-D-Xylose <=> NADP+ + Xylitol | cytoplasm | 1.1.1.21 | AKR1B1 or AKR1B10 | -
Xylitol Dehydrogenase (D-Xyulose-Forming) | NAD+ + Xylitol <=> H+ + NADH + D-Xylulose | cytoplasm | 1.1.1.9 | - | -
Xylulokinase | ATP + D-Xylulose => ADP + H+ + D-Xylulose 5-Phosphate | cytoplasm | 2.7.1.17 | XYLB | -
Ribulose 5-Phosphate 3-Epimerase | D-Ribulose 5-Phosphate <=> D-Xylulose 5-Phosphate | cytoplasm | 5.1.3.1 | RPE | -
Ribulose 5-Phosphate 3-Epimerase | 2 D-Ribulose 5-Phosphate <=> 2 D-Xylulose 5-Phosphate | cytoplasm | 5.1.3.1 | RPE | -
Transketolase | Alpha-D-Ribose 5-Phosphate + D-Xylulose 5-Phosphate <=> Glyceraldehyde 3-Phosphate + Sedoheptulose 7-Phosphate | cytoplasm | 2.2.1.1 | TKT or TKTL2 or TKTL1 | -
Transaldolase | Glyceraldehyde 3-Phosphate + Sedoheptulose 7-Phosphate <=> D-Erythrose 4-Phosphate + D-Fructose 6-Phosphate | cytoplasm | 2.2.1.2 | TALDO1 | -
Transketolase | D-Erythrose 4-Phosphate + D-Xylulose 5-Phosphate <=> D-Fructose 6-Phosphate + Glyceraldehyde 3-Phosphate | cytoplasm | 2.2.1.1 | TKT or TKTL2 or TKTL1 | -
Arabinose Reductase | L-Arabinose + H+ + NADPH => L-Arabinitol + NADP+ | cytoplasm | 1.1.1.21 | AKR1A1 or AKR7A2 or AKR1B1 | -
Deoxyribokinase | ATP + 2-Deoxy-D-Ribose => 2-Deoxy-D-Ribose 5-Phosphate + ADP + H+ | cytoplasm | 2.7.1.15 | RBKS | -
Deoxyribose-Phosphate Aldolase | 2-Deoxy-D-Ribose 5-Phosphate => Acetaldehyde + Glyceraldehyde 3-Phosphate | cytoplasm | 4.1.2.4 | DERA | -
2-Deoxy-D-Ribose 1-Phosphate 1, 5-Phosphomutase Ec:5.4.2.7 | 2-Deoxy-D-Ribose 1-Phosphate <=> 2-Deoxy-D-Ribose 5-Phosphate | cytoplasm | 5.4.2.7 | PGM2 | -
Glucose 6-Phosphate Dehydrogenase | 3 D-Glucose 6-Phosphate + 3 NADP+ => 3 6-Phospho-D-Glucono-1,5-Lactone + 3 H+ + 3 NADPH | cytoplasm | - | G6PD | -
Glucose 6-Phosphate Dehydrogenase | D-Glucose 6-Phosphate + NADP+ <=> 6-Phospho-D-Glucono-1,5-Lactone + H+ + NADPH | cytoplasm | 1.1.1.49 | G6PD | -
6-Phosphogluconolactonase | 6-Phospho-D-Glucono-1,5-Lactone + H2O => 6-Phospho-D-Gluconate + H+ | cytoplasm | 3.1.1.31 | PGLS | -
Phosphogluconate Dehydrogenase | 6-Phospho-D-Gluconate + NADP+ => CO2 + NADPH + D-Ribulose 5-Phosphate | cytoplasm | 1.1.1.44 | PGD | -
Ribose-5-Phosphate Isomerase | Alpha-D-Ribose 5-Phosphate <=> D-Ribulose 5-Phosphate | cytoplasm | 5.3.1.6 | RPIA | -
Phosphogluconate Dehydrogenase | 3 6-Phospho-D-Gluconate + 3 NADP+ => 3 CO2 + 3 NADPH + 3 D-Ribulose 5-Phosphate | cytoplasm | 1.1.1.44 | PGD | -
Diamine N-Acetyltransferase | ATP + D-Gluconate <=> 6-Phospho-D-Gluconate + ADP + H+ | cytoplasm | 2.3.1.57 | - | -
6-Phosphogluconolactonase | 3 6-Phospho-D-Glucono-1,5-Lactone + 3 H2O => 3 6-Phospho-D-Gluconate + 3 H+ | cytoplasm | 3.1.1.31 | PGLS | -
Phosphogluconate Dehydrogenase, Endoplasmic Reticulum | 6-Phospho-D-Gluconate + NADP+ => CO2 + NADPH + D-Ribulose 5-Phosphate | endoplasmic_reticulum | 1.1.1.44 | PGD | -
D-Ribose-5-Phosphate Ketol-Isomerase | Alpha-D-Ribose 5-Phosphate <=> D-Ribulose 5-Phosphate | endoplasmic_reticulum | 5.3.1.6 | RPIA | -
L-Gulonate 3-Dehydrogenase | L-Gulonate + NAD+ <=> 3-Dehydro-L-Gulonate + H+ + NADH | cytoplasm | 1.1.1.45 | - | -
Gulonate Dehydrogenase, Endoplasmic Reticulum | D-Glucuronate + H+ + NADPH <=> L-Gulonate + NADP+ | endoplasmic_reticulum | 1.1.1.19 | - | -
Phosphopentomutase | Alpha-D-Ribose 1-Phosphate <=> Alpha-D-Ribose 5-Phosphate | cytoplasm | 5.4.2.7 | PGM1 or PGM2 | -
Phosphoribosylpyrophosphate Synthetase | ATP + Alpha-D-Ribose 5-Phosphate => AMP + H+ + 5-Phospho-Alpha-D-Ribose 1-Diphosphate | cytoplasm | 2.7.6.1 | PRPS1L1 or PRPS1 or PRPS2 | -
Ribitol:NAD+ 2-Oxidoreductase Pentose And Glucuronate Interconversions | H+ + NADH + D-Ribose <=> NAD+ + D-Ribitol | cytoplasm | 1.1.1.21 | - | -
Ribokinase | ATP + D-Ribose => ADP + H+ + Alpha-D-Ribose 5-Phosphate | cytoplasm | 2.7.1.15 | RBKS | -
D-Ribulokinase | ATP + D-Ribulose => ADP + H+ + D-Ribulose 5-Phosphate | cytoplasm | 2.7.1.47 | RBKS | -
UDPglucuronate Uridine-Monophosphohydrolase | H2O + Uridine-5'-Diphosphate-Glucuronate => D-Glucuronate 1-Phosphate + 2 H+ + Uridine-5'-Monophosphate | cytoplasm | - | - | -
Glucuronate 1-Phosphate Phosphatase | D-Glucuronate 1-Phosphate + H2O => D-Glucuronate + Orthophosphate | cytoplasm | - | - | -
UDPglucuronate Uridine-Diphosphohydrolase | H2O + Uridine-5'-Diphosphate-Glucuronate => D-Glucuronate + H+ + Uridine Diphosphate | cytoplasm | 2.4.1.17, 3.2.1 | - | -

Genes: AKR1A1, AKR7A2, AKR1B1, RBKS, DERA, G6PD, PGD, AKR1B10, PGLS, PGM1, PGM2, PRPS1L1, PRPS1, PRPS2, RPIA, RPE, TALDO1, TKT, TKTL2, TKTL1, XYLB, DCXR

Subsystem: Pentose phosphate pathway